Cholesterol degradation in an organism or community that the file does not name
Subsystem of SRR9274984.asm1 (Gibbons-Lab/2021_microbiome_course_data), a genome-scale metabolic model of an organism or community that the file does not name. It holds 29 reactions and 2 genes.
The model file names no subsystems; reactions are grouped by the subsystem or pathway that their identifiers have in BiGG, VMH, KEGG or MetaCyc, so a group may be only a fragment of its pathway.

1. MNXR19104 (CHOL1)
   Chsterol c + NAD+ -> Cholest-4-en-3-one + H+ + NADH  (cytosol)
   Genes: k141_13_49

2. MNXR19061 (CYP1)
   Cholest-4-en-3-one + NADH + O2 -> H+ + H2O + 26-Hydroxycholest-4-en-3-one + NAD+  (cytosol)

3. CYP2
   26-Hydroxycholest-4-en-3-one + NAD+ -> H+ + NADH + 26-Oxocholest-4-en-3-one  (cytosol)

4. CYP3
   H+ + NADH + O2 + 26-Oxocholest-4-en-3-one -> 26-Carboxycholest-4-en-3-one + H2O + NAD+  (cytosol)

5. MNXR86378 (FADD17)
   ATP + 26-Carboxycholest-4-en-3-one + CoA + 3 H+ -> ADP + CoA-cholest-4-en-3-one C8 side chain + Phosphate  (cytosol)

6. MNXR87732 (FADE281)
   CoA-cholest-4-en-3-one C8 side chain + FAD -> CoA-24-ene-cholest-4-en-3-one C8 side chain + FADH2  (cytosol)

7. ECHA191
   CoA-24-ene-cholest-4-en-3-one C8 side chain + H2O <-> CoA-24-hydroxy-cholest-4-en-3-one C8 side chain  (cytosol)

8. FADB2
   CoA-24-hydroxy-cholest-4-en-3-one C8 side chain + NAD+ -> H+ + NADH + CoA-24-one-cholest-4-en-3-one C8 side chain  (cytosol)

9. MNXR76950 (FADE51)
   CoA + CoA-24-one-cholest-4-en-3-one C8 side chain -> CoA-cholest-4-en-3-one C5 side chain + Propanoyl-CoA  (cytosol)

10. MNXR87732 (CHOLCOA)
   CoA-cholest-4-en-3-one C5 side chain + FAD -> CoA-22-ene-cholest-4-en-3-one C5 side chain + FADH2  (cytosol)

11. ECHA192
   CoA-22-ene-cholest-4-en-3-one C5 side chain + H2O <-> CoA-22-hydroxy-cholest-4-en-3-one C5 side chain  (cytosol)

12. FADB3
   CoA-22-hydroxy-cholest-4-en-3-one C5 side chain + NAD+ -> H+ + NADH + CoA-22-one-cholest-4-en-3-one C5 side chain  (cytosol)

13. MNXR22325 (FADE52)
   CoA + CoA-22-one-cholest-4-en-3-one C5 side chain -> Acetyl-CoA + CoA-cholest-4-en-3-one C3 side chain  (cytosol)

14. MNXR87738 (FADE282)
   CoA-cholest-4-en-3-one C3 side chain + FAD + H+ -> CoA-20-ene-cholest-4-en-3-one C5 side chain + FADH2  (cytosol)

15. ECHA193
   CoA-20-ene-cholest-4-en-3-one C5 side chain + H2O <-> CoA-20-hydroxy-cholest-4-en-3-one C5 side chain  (cytosol)

16. MNXR76960 (PRCOA1)
   CoA-20-hydroxy-cholest-4-en-3-one C5 side chain -> Androst-4-ene-3,17-dione + 4 H+ + Propanoyl-CoA  (cytosol)

17. MNXR85993 (KSTD)
   Androst-4-ene-3,17-dione + NAD+ -> Androsta-1,4-diene-3,17-dione + H+ + NADH  (cytosol)

18. R09860 (KSH)
   Androsta-1,4-diene-3,17-dione + H+ + NADH + O2 -> 9alpha-Hydroxyandrosta-1,4-diene-3,17-dione + H2O + NAD+  (cytosol)

19. MNXR19078 (3HSA)
   9alpha-Hydroxyandrosta-1,4-diene-3,17-dione -> Secophenol  (cytosol)

20. MNXR75761 (HSA)
   Secophenol + Reduced FMN + O2 -> 3,4-Dihydroxy-9,10-secoandrosta-1,3,5(10)-triene-9,17-dione + FMN C17H19N4O9P + H2O  (cytosol)

21. R04597 (HSAC)
   3,4-Dihydroxy-9,10-secoandrosta-1,3,5(10)-triene-9,17-dione + O2 -> 9,10-disecoandrosta-1(10),2-dien-4-oate  (cytosol)

22. MNXR76953 (HDAD)
   9,10-disecoandrosta-1(10),2-dien-4-oate + H2O -> (2Z,4Z)-2-Hydroxyhexa-2,4-dienoic acid + 3-[(3aS,4S,7aS)-7a-Methyl-1,5-dioxo-octahydro-1H-inden-4-yl]propanoic acid  (cytosol)

23. R09960 (HSAE)
   H2O + (2Z,4Z)-2-Hydroxyhexa-2,4-dienoic acid -> 4-Hydroxy-2-oxohexanoic acid + H+  (cytosol)

24. MNXR22341 (FADD3)
   ATP + CoA + 3 H+ + 3-[(3aS,4S,7aS)-7a-Methyl-1,5-dioxo-octahydro-1H-inden-4-yl]propanoic acid -> AMP + 3-[(3aS,4S,7aS)-7a-Methyl-1,5-dioxo-octahydro-1H-inden-4-yl]propanoyl-CoA; + Diphosphate  (cytosol)
   Genes: k141_72_7

25. HIPB
   H+ + 3-[(3aS,4S,7aS)-7a-Methyl-1,5-dioxo-octahydro-1H-inden-4-yl]propanoyl-CoA; + NADH -> 5-hydroxy-3-[(3aS,4S,5R,7aS)-7a-methyl-1,5-dioxo-octahydro-1H-inden-4-yl]propanoyl-CoA + NAD+  (cytosol)

26. MNXR87739 (FADE30)
   5-hydroxy-3-[(3aS,4S,5R,7aS)-7a-methyl-1,5-dioxo-octahydro-1H-inden-4-yl]propanoyl-CoA + FAD -> FADH2 + (2E)-3-[(3aS,4S,5R,7aS)-5-hydroxy-7a-methyl-1-oxo-octahydro-1H-inden-4-yl]prop-2-enoyl-CoA  (cytosol)

27. MNXR84970 (ECHA20)
   H2O + (2E)-3-[(3aS,4S,5R,7aS)-5-hydroxy-7a-methyl-1-oxo-octahydro-1H-inden-4-yl]prop-2-enoyl-CoA -> 3-[(3aS,4S,5R,7aS)-5-hydroxy-7a-methyl-1-oxo-octahydro-1H-inden-4-yl]-3-hydroxypropanoyl-CoA  (cytosol)

28. MNXR22345 (CHCD)
   3-[(3aS,4S,5R,7aS)-5-hydroxy-7a-methyl-1-oxo-octahydro-1H-inden-4-yl]-3-hydroxypropanoyl-CoA + NAD+ -> H+ + 3-[(3aS,4S,5R,7aS)-5-hydroxy-7a-methyl-1-oxo-octahydro-1H-inden-4-yl]-3-oxopropanoyl-CoA + NADH  (cytosol)

29. HIAA
   H2O + 3-[(3aS,4S,5R,7aS)-5-hydroxy-7a-methyl-1-oxo-octahydro-1H-inden-4-yl]-3-oxopropanoyl-CoA -> Acetyl-CoA + 3-[(3aS,4S,5R,7aS)-5-hydroxy-7a-methyl-1-oxo-octahydro-1H-indene-4-carboxylate  (cytosol)

Genes: k141_13_49, k141_72_7